Ubiquinone and other terpenoid-quinone biosynthesis in Bacillus cereus BAG3O 1
Subsystem of AGORA2 Bacillus cereus BAG3O 1, a genome-scale metabolic model of Bacillus cereus BAG3O 1, version 2.01. It holds 27 reactions and 18 genes.

1. Chorismate pyruvate lyase, EC 4.1.3.40
   chorismate => 4-hydroxybenzoate + Pyruvate  (cytosol)
   MetaNetX MNXR1161

2. Hydroxybenzoate octaprenyltransferase, EC 2.5.1.39
   4-hydroxybenzoate + all-trans-Octaprenyl diphosphate => 3-Octaprenyl-4-hydroxybenzoate + Diphosphate  (cytosol)
   MetaNetX MNXR55621

3. Octaprenyl-hydroxybenzoate decarboxylase, EC 4.1.1.-
   3-Octaprenyl-4-hydroxybenzoate + H+ => 2-Octaprenylphenol + CO2  (cytosol)
   MetaNetX MNXR3978

4. 2-Octaprenylphenol hydroxylase
   2-Octaprenylphenol + 0.5 O2 => 2-Octaprenyl-6-hydroxyphenol  (cytosol)
   MetaNetX MNXR3980

5. 2-octaprenyl-6-hydroxyphenol methylase, EC 2.1.1.222, 2.1.1.64
   2-Octaprenyl-6-hydroxyphenol + S-Adenosyl-L-methionine => 2-Octaprenyl-6-methoxyphenol + S-Adenosyl-L-homocysteine + H+  (cytosol)
   Genes: WP_016088877.1 or KQ1_RS05855
   MetaNetX MNXR3953

6. 2-octaprenyl-6-methoxyphenol hydroxylase (anaerobic), EC 1.14.13.-
   2-Octaprenyl-6-methoxyphenol + 2 ATP + 3 H2O + NAD+ => 2-Octaprenyl-6-methoxy-1,4-benzoquinol + 2 ADP + 3 H+ + NADH + 2 phosphate  (cytosol)

7. 2-Octaprenyl-6-methoxy-benzoquinol methylase, EC 2.1.1.201
   2-Octaprenyl-6-methoxy-1,4-benzoquinol + S-Adenosyl-L-methionine => 2-Octaprenyl-3-methyl-6-methoxy- 1,4-benzoquinol + S-Adenosyl-L-homocysteine + H+  (cytosol)
   MetaNetX MNXR69584

8. 2-Octaprenyl-3-methyl-6-methoxy-1,4-benzoquinol hydroxylase (anaerobic), EC 1.14.13.-
   2-Octaprenyl-3-methyl-6-methoxy- 1,4-benzoquinol + 2 ATP + 3 H2O + NAD+ => 2-Octaprenyl-3-methyl-5-hydroxy-6-methoxy-1,4-benzoquinol + 2 ADP + 3 H+ + NADH + 2 phosphate  (cytosol)
   MetaNetX MNXR69587

9. 3-Dimethylubiquinonol 3-methyltransferase, EC 2.1.1.64
   2-Octaprenyl-3-methyl-5-hydroxy-6-methoxy-1,4-benzoquinol + S-Adenosyl-L-methionine => S-Adenosyl-L-homocysteine + H+ + Ubiquinol-8  (cytosol)
   MetaNetX MNXR1632

10. S-adenosylmethione,2-demthylmenaquinone methyltransferase (menaquinone 7)
   S-Adenosyl-L-homocysteine + Menaquinol 7 + NADP+ => 2-Demethylmenaquinone 7 + S-Adenosyl-L-methionine + NADPH  (cytosol)
   MetaNetX MNXR93929

11. 1,4-dihydroxy-2-naphthoate polyprenyltransferase, EC 2.5.1.74
   2-Demethylmenaquinone 7 + CO2 + NADH + Diphosphate => 1,4-Dihydroxy-2-naphthoate + all-trans-Heptaprenyl diphosphate + NAD+  (cytosol)
   MetaNetX MNXR79883

12. 1,4-dihydroxy-2-naphthoate octaprenyltransferase (EC 2.5.1.74)
   1,4-Dihydroxy-2-naphthoate + Phytyl diphosphate <=> CO2 + Demethylphylloquinone + H+ + Diphosphate  (cytosol)
   Genes: WP_016085772.1
   MetaNetX MNXR74896

13. 2-heptaprenyl-1,4-naphthoquinone methyltransferase (EC 2.1.1.163), EC 2.1.1.-
   S-Adenosyl-L-methionine + Demethylphylloquinone <=> S-Adenosyl-L-homocysteine + H+ + phylloquinone  (cytosol)
   Genes: (KQ1_RS16645 or WP_016134694.1 or WP_016087016.1 or KQ1_RS02850) or (WP_016088877.1 or KQ1_RS05855)
   MetaNetX MNXR74897

14. 1,4-dihydroxy-2-naphthoate octaprenyltransferase
   1,4-Dihydroxy-2-naphthoate + all-trans-Octaprenyl diphosphate => 2-Demethylmenaquinone 8 + CO2 + H+ + Diphosphate  (cytosol)
   Genes: 1085388.3.4968.peg

15. S-adenosylmethione:2-demthylmenaquinone methyltransferase (menaquinone 8)
   2-Demethylmenaquinone 8 + S-Adenosyl-L-methionine => S-Adenosyl-L-homocysteine + H+ + Menaquinone 8  (cytosol)
   Genes: WP_016134694.1 or KQ1_RS16645 or KQ1_RS02850 or WP_016087016.1

16. 1,4-dihydroxy-2-naphthoate octaprenyltransferase, EC 2.5.1.74
   1,4-Dihydroxy-2-naphthoate + H+ + all-trans-Octaprenyl diphosphate => 2-Demethylmenaquinol 8 + CO2 + Diphosphate  (cytosol)
   Genes: WP_016085772.1
   MetaNetX MNXR55224

17. S-adenosylmethione:2-demthylmenaquinole methyltransferase (menaquinone 8), EC 2.1.1.163
   2-Demethylmenaquinol 8 + S-Adenosyl-L-methionine => S-Adenosyl-L-homocysteine + H+ + Menaquinol 8  (cytosol)
   MetaNetX MNXR710

18. 2-Octaprenylphenol hydroxylase (anaerobic)
   2-Octaprenylphenol + 2 ATP + 3 H2O + NAD+ => 2-Octaprenyl-6-hydroxyphenol + 2 ADP + 3 H+ + NADH + 2 phosphate  (cytosol)
   MetaNetX MNXR3981

19. 2 succinyl 6 hydroxy 2 4 cyclohexadiene 1 carboxylate synthase, EC 4.2.99.20, 2.2.1.9
   2-Oxoglutarate + H+ + Isochorismate <=> 2-Succinyl-6-hydroxy-2,4-cyclohexadiene-1-carboxylate + CO2 + Pyruvate  (cytosol)
   MetaNetX MNXR27537

20. O-succinylbenzoate-CoA synthase, EC 4.2.1.-
   2-Succinyl-6-hydroxy-2,4-cyclohexadiene-1-carboxylate => H2O + o-Succinylbenzoate  (cytosol)
   Genes: 1085388.3.4962.peg
   MetaNetX MNXR4945

21. o-succinylbenzoate-CoA ligase, EC 6.2.1.26
   ATP + CoA + o-Succinylbenzoate => AMP + Diphosphate + O-Succinylbenzoyl-CoA  (cytosol)
   Genes: 1085388.3.4963.peg
   MetaNetX MNXR4944

22. 1,4-dihydroxy-2-naphthoyl-CoA synthase
   H+ + O-Succinylbenzoyl-CoA => 1,4-Dihydroxy-2-naphthoyl-CoA + H2O  (cytosol)
   Genes: KQ1_RS24365 or (KQ1_RS12235 or WP_016087805.1)

23. 1,4-dihydroxy-2-naphthoyl-CoA hydrolase
   1,4-Dihydroxy-2-naphthoyl-CoA + H2O => CoA + 1,4-Dihydroxy-2-naphthoate + H+  (cytosol)
   Genes: 1085388.3.5448.peg

24. naphthoate synthase, EC 4.1.3.36
   O-Succinylbenzoyl-CoA => CoA + 1,4-Dihydroxy-2-naphthoate  (cytosol)
   Genes: 1085388.3.4964.peg
   MetaNetX MNXR3857

25. isochorismate synthase, EC 5.4.99.6
   chorismate <=> Isochorismate  (cytosol)
   Genes: 1085388.3.4967.peg
   MetaNetX MNXR3070

26. 2-succinyl-5-enolpyruvyl-6-hydroxy-3-cyclohexene-1-carboxylic-acid synthase, EC 2.2.1.9
   2-Oxoglutarate + H+ + Isochorismate => 2-Succinyl-5-enolpyruvyl-6-hydroxy-3-cyclohexene-1-carboxylate + CO2  (cytosol)
   Genes: 1085388.3.4966.peg
   MetaNetX MNXR57284

27. 2-succinyl-6-hydroxy-2,4-cyclohexadiene-1-carboxylate synthase, EC 4.2.99.20
   2-Succinyl-5-enolpyruvyl-6-hydroxy-3-cyclohexene-1-carboxylate => 2-Succinyl-6-hydroxy-2,4-cyclohexadiene-1-carboxylate + Pyruvate  (cytosol)
   Genes: 1085388.3.4965.peg
   MetaNetX MNXR57288